One subsystem of 1350 (emmaatlls/git_repository_emma), a genome-scale metabolic model of an organism or community that the file does not name: 14 reactions and 8 genes.
The model file names no subsystems; reactions are grouped by the subsystem or pathway that their identifiers have in BiGG, VMH, KEGG or MetaCyc, so a group may be only a fragment of its pathway.

reaction | equation | compartment | EC | gene rule | PMID
Acyl CoA dehydrogenase  2 methylbutnoyl CoA | 2 2-Methylbutanoyl-CoA + O2 -> 2 Trans-2-Methylbut-2-enoyl-CoA + 2 H2O | cytosol | 1.3.99.2 | PHODBB_00730 or PHODBB_03220 | -
Fatty acid  CoA ligase  Iso C140 | ATP + Coenzyme A + Fatty acid (Iso-C14:0) <-> AMP + Iso C140 CoA C35H58N7O17P3S1 + Diphosphate | cytosol | - | PHODBB_02431 | -
1 acylglycerol 3 phosphate O acyltransferase | 0.01 1 Acyl sn glycerol 3 phsophate + 0.07 Iso C170 CoA C38H64N7O17P3S1 + 0.17 Anteiso C170 CoA C38H64N7O17P3S1 + 0.01 Iso C140 CoA C35H58N7O17P3S1 + 0.2 Iso C150 CoA C36H60N7O17P3S1 + 0.34 Anteiso C150 CoA C36H60N7O17P3S1 + 0.05 Iso C160 CoA C37H62N7O17P3S1 + 0.1 Palmitoyl-CoA (n-C16:0CoA) + 0.03 Stearyl CoA n C180CoA + 0.03 Tetradecanoyl-CoA (n-C14:0CoA) <-> 0.01 1 2 diacyl sn glycerol 3 phosphate + Coenzyme A | cytosol | - | - | -
Phosphatidic acid phosphatase | 0.01 1 2 diacyl sn glycerol 3 phosphate + H2O -> 0.01 1 2 diacylglycerol + Phosphate | cytosol | - | - | -
UDP glucosyltransferase  diglucosyl | 0.01 1 2 diacylglycerol + 2 UDPglucose -> 0.01 Diglucosyl 1 2 diacylglycerol + 2 H+ + 2 UDP | cytosol | - | - | -
Glycerol 3 phosphate O acyltransferase | 0.07 Iso C170 CoA C38H64N7O17P3S1 + 0.17 Anteiso C170 CoA C38H64N7O17P3S1 + 0.01 Iso C140 CoA C35H58N7O17P3S1 + 0.2 Iso C150 CoA C36H60N7O17P3S1 + 0.34 Anteiso C150 CoA C36H60N7O17P3S1 + 0.05 Iso C160 CoA C37H62N7O17P3S1 + Glycerol 3-phosphate + 0.1 Palmitoyl-CoA (n-C16:0CoA) + 0.03 Stearyl CoA n C180CoA + 0.03 Tetradecanoyl-CoA (n-C14:0CoA) -> 0.01 1 Acyl sn glycerol 3 phsophate + Coenzyme A | cytosol | - | - | -
Fatty acid  CoA ligase  Iso C150 | ATP + Coenzyme A + Fatty acid (Iso-C15:0) <-> AMP + Iso C150 CoA C36H60N7O17P3S1 + Diphosphate | cytosol | - | PHODBB_02431 | -
Fatty acid  CoA ligase  anteiso C150 | ATP + Coenzyme A + Fatty acid (Anteiso-C15:0) <-> AMP + Anteiso C150 CoA C36H60N7O17P3S1 + Diphosphate | cytosol | - | PHODBB_02431 | -
Fatty acid  CoA ligase  Iso C160 | ATP + Coenzyme A + Fatty acid (iso-C16:0) <-> AMP + Iso C160 CoA C37H62N7O17P3S1 + Diphosphate | cytosol | - | PHODBB_02431 | -
Fatty acid  CoA ligase  Iso C170 | ATP + Coenzyme A + Fatty acid (Iso-C17:0) <-> AMP + Iso C170 CoA C38H64N7O17P3S1 + Diphosphate | cytosol | - | PHODBB_02431 | -
Fatty acid  CoA ligase  anteiso C170 | ATP + Coenzyme A + Fatty acid (Anteiso-C17:0) <-> AMP + Anteiso C170 CoA C38H64N7O17P3S1 + Diphosphate | cytosol | - | PHODBB_02431 | -
3 hydroxyacyl CoA dehydrogenase  acetoacetyl CoA | Acetoacetyl-CoA + H+ + Nicotinamide adenine dinucleotide - reduced <-> S 3 Hydroxybutyryl CoA + Nicotinamide adenine dinucleotide | cytosol | 1.1.1.35 | PHODBB_01214 | -
3 hydroxyacyl CoA dehydratase  3 hydroxybutanoyl CoA | S 3 Hydroxybutyryl CoA <-> Crotonoyl-CoA + H2O | cytosol | 4.2.1.150, 4.2.1.17, 4.2.1.55 | PHODBB_01225 | -
B-ketoacyl synthetase (n-C14:0) | Acetyl-CoA + 17 H+ + 6 Malonyl CoA + 12 Nicotinamide adenine dinucleotide phosphate - reduced -> 6 CO2 + 7 Coenzyme A + 5 H2O + 12 Nicotinamide adenine dinucleotide phosphate + Tetradecanoate (n-C14:0) | cytosol | 2.3.1.41 | (PHODBB_00312 and PHODBB_01931) or (PHODBB_00312 and PHODBB_00563 and PHODBB_01931) | -

Genes: PHODBB_00730, PHODBB_03220, PHODBB_01225, PHODBB_02431, PHODBB_01214, PHODBB_00312, PHODBB_01931, PHODBB_00563

Subsystem: Lipids